Exchange and demand reactions in an organism or community that the file does not name
Subsystem of YK0001 (franciscozorrilla/melanie_screen_GEMs), a genome-scale metabolic model of an organism or community that the file does not name. It holds 168 reactions.

Boundary reactions, extracellular space, both ways: D-Glucose; H2O; 1,4-alpha-D-glucan; 2-Dehydro-D-gluconate; H+; Bicarbonate; 2 Hydroxymethyl phenol; 2-Phosphoglycolate; D-Glycerate 2-phosphate; 3,4-Dihydroxybenzoate; L-Leucine; 3'-AMP; 3'-cmp; 3 Hydroxyphenylacetic acid; 3-Phospho-D-glycerate; L-Alanine; Chloride; L-alanine-D-glutamate-meso-2,6-diaminoheptanedioate-D-alanine; Dextrin; L-Arabinose; 4-Aminobutanoate; Acetaldehyde; N-Acetyl-D-glucosamine; Choline; N-Acetyl-D-mannosamine; Phosphate; Riboflavin; R Acetoin; Ammonium; L-Malate; D-Alanyl-D-alanine; D-Alanine; L-Glutamine; Glycine; L-Serine; L-Threonine; L-Arginine; Cys-Gly; Maltose; Maltotriose; Starch n=1200 repeat units (300 repeat units amylose, 900 repeat units amylopectin, corresponds to potatoe starch); Amylose (n=300 repeat units, alpha-1,4-glc); D Arabinose; Fe3+; Arbutin; L-Lysine; Ornithine; L-Aspartate; L-Phenylalanine; Arsenite; Arsenate; Potassium; L-Proline; Beta-Alanine; Cellobiose; Methanol; Alpha Methyl D glucoside; Beta Methylglucoside; Butyrate (n-C4:0); Calcium; Choline sulfate; Magnesium; Mn2+; Co2+; Zinc; Formate; CO2; Coenzyme A; L-Carnitine; Cu2+; Cu+; O2; L-Glutamate; Diacetyl; Deoxyribose; D-Serine; Ethanolamine; Fe2+; Enterochelin; Fe-enterobactin; Folate; D-Fructose; Fumarate; Glycerophosphoglycerol; D-Glucosamine; Reduced glutathione; D-Gluconate; D Gluconate; Glycerol 3-phosphate; D-Glyceraldehyde; Glycine betaine; Glycolate; Glycogen (n=1500 repeat units) (glc alpha 1,4/6 glc); Glycerol; 4-Amino-4-deoxy-L-arabinose modified core oligosaccharide lipid A (G. metallireducens, variant 2); Oxidized glutathione; Hydrogen peroxide; Guanine; Hydrogen sulfide; Protoheme; L-Histidine; 4-Hydroxyphenylacetate; Hydroquinone; Hypoxanthine; Taurine; L-Isoleucine; Lactose; L-Cysteate; D-Mannose; Two linked disacharide pentapeptide murein units (uncrosslinked, middle of chain); Two disacharide linked murein units, pentapeptide crosslinked tetrapeptide (A2pm->D-ala) (middle of chain); Two disacharide linked murein units, pentapeptide corsslinked tripeptide (A2pm->A2pm) (middle of chain); Three linked disacharide pentapeptide murein units (uncrosslinked, middle of chain); Three disacharide linked murein units (pentapeptide crosslinked tetrapeptide (A2pm->D-ala) tetrapeptide corsslinked tetrapeptide (A2pm->D-ala)) (middle of chain); Two disacharide linked murein units, tetrapeptide corsslinked tetrapeptide (A2pm->D-ala) (middle of chain); Three disacharide linked murein units (tetrapeptide crosslinked tetrapeptide (A2pm->D-ala) & tetrapeptide corsslinked tetrapeptide (A2pm->D-ala)) (middle of chain); Two linked disacharide pentapeptide and tetrapeptide murein units (uncrosslinked, middle of chain); Two linked disacharide tetrapeptide murein units (uncrosslinked, middle of chain); Two linked disacharide tetrapeptide and tripeptide murein units (uncrosslinked, middle of chain); Two linked disacharide pentapeptide and tripeptide murein units (uncrosslinked, middle of chain); Melibiose; L-Methionine; L Methionine S oxide; L methionine R oxide; D-Mannitol; Undecaprenyl-diphospho-N-acetylmuramoyl-(N-acetylglucosamine)-L-ala-D-glu-meso-2,6-diaminopimeloyl-D-ala-D-ala; Undecaprenyl diphosphate; Methanesulfonate; NMN; Nitrite; Nitrate; Undecaprenyl diphosphate galactose-rhamnose-mannose-abequose-acetyl; Phenylacetic acid; Phthiocerol dimycocerosate A (Mtb); Phosphoenolpyruvate; (R)-Pantothenate; Putrescine; Pyruvate; Sulfate; Urate; L-Tryptophan; L-Tyrosine; L-Valine; Raffinose; Ribitol; Spermidine; Urea; D-Ribose; L-Rhamnose; Salmochelin-S4-Fe-III.

Boundary reactions, extracellular space, both ways: Salmochelin-S4; Salicin; D-Sorbitol; Sulfur; Sucrose; Tetrathionate; Thiamin; Trehalose; Thiosulfate; Undecaprenyl phosphate; Uracil; Xanthine; Xylan (4 backbone units, 1 glcur side chain); D-Xylose.

Boundary reactions, cytosol, leaves the system: 5'-deoxyribose; Aminoacetaldehyde; 4-hydroxy-5-methyl-3(2H)-furanone; Lipoate (protein bound).